Glycerophospholipid metabolism in Synechococcus sp. (strain CC9605)
Subsystem of Path2Models BMID000000140569, a genome-scale metabolic model of Synechococcus sp. (strain CC9605). It holds 12 reactions and 14 genes.
The model assigns no subsystems; reactions are grouped by the KEGG pathway of their KEGG reaction, so a group may be only a fragment of its pathway. Arrows are two-way because the pipeline did not curate directions.

reaction | equation | compartment | EC | gene rule | PMID
MNXR1099_i: CDP-diacylglycerol:sn-glycerol-3-phosphate 3-phosphatidyltransferase | H(+) + CMP + 3-(3-sn-phosphatidyl)-sn-glycerol 1-phosphate ⇌ a CDP-diacylglycerol + sn-glycerol 3-phosphate(2-) | intracellular | 2.7.8.5 | Syncc9605_1878 or MetaCyc_GJ7R_1921_MONOMER | -
MNXR5890_i: CTP:phosphatidate cytidyltransferase | H(+) + diphosphate(3-) + a CDP-diacylglycerol ⇌ H(+) + a 1,2-diacylglycerol-3-phosphate + CTP(3-) | intracellular | 2.7.7.41 | Syncc9605_1623 or MetaCyc_GJ7R_1663_MONOMER | -
MNXR7806_i: acyl-CoA:1-acyl-sn-glycerol-3-phosphate 2-O-acyltransferase | a 1,2-diacylglycerol-3-phosphate + CoA ⇌ 1-acyl-sn-glycerol 3-phosphate + acyl-CoA | intracellular | 2.3.1.51 | Syncc9605_2388 or MetaCyc_GJ7R_2447_MONOMER | -
MNXR6027_i: acyl-CoA:sn-glycerol-3-phosphate 1-O-acyltransferase | CoA + 1-acyl-sn-glycerol 3-phosphate ⇌ acyl-CoA + sn-glycerol 3-phosphate(2-) | intracellular | 2.3.1.15 | Syncc9605_2099 or Syncc9605_2385 or MetaCyc_GJ7R_2444_MONOMER | -
MNXR55514_i: sn-Glycerol-3-phosphate:(acceptor) 2-oxidoreductase | H(+) + sn-glycerol 3-phosphate(2-) + FAD ⇌ H(+) + FADH2 + glycerone phosphate | intracellular | 1.1.5.3, 1.1.99.5 | Syncc9605_0499 | -
MNXR14674_i: sn-Glycerol-3-phosphate:oxygen 2-oxidoreductase | dioxygen + sn-glycerol 3-phosphate(2-) ⇌ hydrogen peroxide + glycerone phosphate | intracellular | 1.1.3.21 | MetaCyc_GJ7R_521_MONOMER | -
MNXR2439_i: sn-Glycerol-3-phosphate:NADP+ 2-oxidoreductase | H(+) + NADPH + glycerone phosphate ⇌ NADP(+) + sn-glycerol 3-phosphate(2-) | intracellular | 1.1.1.261, 1.1.1.94 | - | -
MNXR56093_i: Phosphatidylglycerophosphate phosphohydrolase | H2O + 3-(3-sn-phosphatidyl)-sn-glycerol 1-phosphate ⇌ sn-glycerol 3-phosphate(2-) + phosphate | intracellular | 3.1.3.27 | - | -
MNXR1417_i: ATP:1,2-diacylglycerol 3-phosphotransferase | H(+) + a 1,2-diacylglycerol-3-phosphate + ADP ⇌ ATP + 1,2-diacyl-sn-glycerol | intracellular | 2.7.1.107 | Syncc9605_2445 or MetaCyc_GJ7R_2504_MONOMER | -
MNXR4097_i: 1,2-diacyl-sn-glycerol 3-phosphate phosphohydrolase | 1,2-diacyl-sn-glycerol + phosphate ⇌ a 1,2-diacylglycerol-3-phosphate + H2O | intracellular | 3.1.3.4, 3.1.3.81 | Syncc9605_2445 | -
MNXR61271_i: CTP:1,2-diacyl-sn-glycerol 3-phosphotransferase | H(+) + a 1,2-diacylglycerol-3-phosphate + CDP ⇌ 1,2-diacyl-sn-glycerol + CTP(3-) | intracellular | 2.7.1.174 | Syncc9605_2445 | -
MNXR57044_i: Geranylgeranyl diphosphate:sn-glyceryl phosphate geranylgeranyltransferase | diphosphate(3-) + sn-3-O-(geranylgeranyl)glycerol 1-phosphate(2-) ⇌ sn-glycerol 1-phosphate(2-) + Geranylgeranyl diphosphate | intracellular | 2.5.1.41 | MetaCyc_GJ7R_647_MONOMER | -